Reactions with no subsystem in Pseudohongiella spirulinae (part 2 of 2)
Subsystem of KBase model GCF_001444425.1, a genome-scale metabolic model of Pseudohongiella spirulinae. It holds 211 reactions and 193 genes.

106. 4-methyl-3-hydroxy-hexanoyl-ACP hydro-lyase, EC 4.2.1.0
   4-methyl-3-hydroxy-hexanoyl-ACP => H2O + 4-methyl-trans-hex-2-enoyl-ACP  (cytosol)

107. 4-methyl-trans-hex-2-enoyl-ACP:NAD+ oxidoreductase (A-specific), EC 1.3.1.0
   NADH + H+ + 4-methyl-trans-hex-2-enoyl-ACP => NAD + 4-methyl-hexanoyl-ACP  (cytosol)

108. 4-methyl-hexanoyl-ACP:malonyl-[acyl-carrier-protein] C-acyltransferase (decarboxylating), EC 2.3.1.0
   Malonyl-acyl-carrierprotein- + 4-methyl-hexanoyl-ACP => CO2 + ACP + 6-methyl-3-oxo-octanoyl-ACP  (cytosol)
   Genes: PS2015_RS06680 and PS2015_RS10975 and PS2015_RS07525

109. 6-methyl-3-oxo-octanoyl-ACP:NADP+ oxidoreductase, EC 1.1.1.0
   NADPH + H+ + 6-methyl-3-oxo-octanoyl-ACP <=> NADP + 6-methyl-3-hydroxy-octanoyl-ACP  (cytosol)
   Genes: PS2015_RS10520 and PS2015_RS03940 and PS2015_RS14550 and PS2015_RS10525 and PS2015_RS07515 and PS2015_RS15110 and PS2015_RS06445 and PS2015_RS07680

110. 6-methyl-3-hydroxy-octanoyl-ACP hydro-lyase, EC 4.2.1.0
   6-methyl-3-hydroxy-octanoyl-ACP => H2O + 6-methyl-trans-oct-2-enoyl-ACP  (cytosol)

111. 6-methyl-trans-oct-2-enoyl-ACP:NAD+ oxidoreductase (A-specific), EC 1.3.1.0
   NADH + H+ + 6-methyl-trans-oct-2-enoyl-ACP => NAD + 6-methyl-octanoyl-ACP  (cytosol)

112. 6-methyl-octanoyl-ACP:malonyl-[acyl-carrier-protein] C-acyltransferase (decarboxylating), EC 2.3.1.0
   Malonyl-acyl-carrierprotein- + 6-methyl-octanoyl-ACP => CO2 + ACP + 8-methyl-3-oxo-decanoyl-ACP  (cytosol)
   Genes: PS2015_RS10975 and PS2015_RS06680 and PS2015_RS07525

113. 8-methyl-3-oxo-decanoyl-ACP:NADP+ oxidoreductase, EC 1.1.1.0
   NADPH + H+ + 8-methyl-3-oxo-decanoyl-ACP <=> NADP + 8-methyl-3-hydroxy-decanoyl-ACP  (cytosol)
   Genes: PS2015_RS10520 and PS2015_RS03940 and PS2015_RS14550 and PS2015_RS10525 and PS2015_RS07515 and PS2015_RS15110 and PS2015_RS06445 and PS2015_RS07680

114. 8-methyl-3-hydroxy-decanoyl-ACP hydro-lyase, EC 4.2.1.0
   8-methyl-3-hydroxy-decanoyl-ACP => H2O + 8-methyl-trans-dec-2-enoyl-ACP  (cytosol)

115. 8-methyl-trans-dec-2-enoyl-ACP:NAD+ oxidoreductase (A-specific), EC 1.3.1.0
   NADH + H+ + 8-methyl-trans-dec-2-enoyl-ACP => NAD + 8-methyl-decanoyl-ACP  (cytosol)

116. 8-methyl-decanoyl-ACP:malonyl-[acyl-carrier-protein] C-acyltransferase (decarboxylating), EC 2.3.1.0
   Malonyl-acyl-carrierprotein- + 8-methyl-decanoyl-ACP => CO2 + ACP + 10-methyl-3-oxo-dodecanoyl-ACP  (cytosol)
   Genes: PS2015_RS10975 and PS2015_RS06680 and PS2015_RS07525

117. 10-methyl-3-oxo-dodecanoyl-ACP:NADP+ oxidoreductase, EC 1.1.1.0
   NADPH + H+ + 10-methyl-3-oxo-dodecanoyl-ACP <=> NADP + 10-methyl-3-hydroxy-dodecanoyl-ACP  (cytosol)
   Genes: PS2015_RS10520 and PS2015_RS03940 and PS2015_RS14550 and PS2015_RS10525 and PS2015_RS07515 and PS2015_RS15110 and PS2015_RS06445 and PS2015_RS07680

118. 10-methyl-3-hydroxy-dodecanoyl-ACP hydro-lyase, EC 4.2.1.0
   10-methyl-3-hydroxy-dodecanoyl-ACP => H2O + 10-methyl-trans-dodec-2-enoyl-ACP  (cytosol)

119. 10-methyl-trans-dodec-2-enoyl-ACP:NAD+ oxidoreductase (A-specific), EC 1.3.1.0
   NADH + H+ + 10-methyl-trans-dodec-2-enoyl-ACP => NAD + 10-methyl-dodecanoyl-ACP  (cytosol)

120. 10-methyl-dodecanoyl-ACP:malonyl-[acyl-carrier-protein] C-acyltransferase (decarboxylating), EC 2.3.1.0
   Malonyl-acyl-carrierprotein- + 10-methyl-dodecanoyl-ACP => CO2 + ACP + 12-methyl-3-oxo-tetra-decanoyl-ACP  (cytosol)
   Genes: PS2015_RS10975 and PS2015_RS06680 and PS2015_RS07525

121. 12-methyl-3-oxo-tetra-decanoyl-ACP:NADP+ oxidoreductase, EC 1.1.1.0
   NADPH + H+ + 12-methyl-3-oxo-tetra-decanoyl-ACP <=> NADP + 12-methyl-3-hydroxy-tetra-decanoyl-ACP  (cytosol)
   Genes: PS2015_RS07680 and PS2015_RS06445 and PS2015_RS14550 and PS2015_RS10525 and PS2015_RS07515 and PS2015_RS03940 and PS2015_RS10520 and PS2015_RS15110

122. 12-methyl-3-hydroxy-tetra-decanoyl-ACP hydro-lyase, EC 4.2.1.0
   12-methyl-3-hydroxy-tetra-decanoyl-ACP => H2O + 12-methyl-trans-tetra-dec-2-enoyl-ACP  (cytosol)

123. 12-methyl-trans-tetra-dec-2-enoyl-ACP:NAD+ oxidoreductase (A-specific), EC 1.3.1.0
   NADH + H+ + 12-methyl-trans-tetra-dec-2-enoyl-ACP => NAD + 12-methyl-tetra-decanoyl-ACP  (cytosol)

124. 12-methyl-tetra-decanoyl-ACP:malonyl-[acyl-carrier-protein] C-acyltransferase (decarboxylating), EC 2.3.1.0
   Malonyl-acyl-carrierprotein- + 12-methyl-tetra-decanoyl-ACP => CO2 + ACP + 14-methyl-3-oxo-hexa-decanoyl-ACP  (cytosol)
   Genes: PS2015_RS06680 and PS2015_RS10975 and PS2015_RS07525

125. 14-methyl-3-oxo-hexa-decanoyl-ACP:NADP+ oxidoreductase, EC 1.1.1.0
   NADPH + H+ + 14-methyl-3-oxo-hexa-decanoyl-ACP <=> NADP + 14-methyl-3-hydroxy-hexa-decanoyl-ACP  (cytosol)
   Genes: PS2015_RS15110 and PS2015_RS10520 and PS2015_RS14550 and PS2015_RS10525 and PS2015_RS07515 and PS2015_RS03940 and PS2015_RS06445 and PS2015_RS07680

126. 14-methyl-3-hydroxy-hexa-decanoyl-ACP hydro-lyase, EC 4.2.1.0
   14-methyl-3-hydroxy-hexa-decanoyl-ACP => H2O + 14-methyl-trans-hexa-dec-2-enoyl-ACP  (cytosol)

127. 14-methyl-trans-hexa-dec-2-enoyl-ACP:NAD+ oxidoreductase (A-specific), EC 1.3.1.0
   NADH + H+ + 14-methyl-trans-hexa-dec-2-enoyl-ACP => NAD + 14-methyl-hexa-decanoyl-ACP  (cytosol)

128. anteisoheptadecanoyl-lipoteichoic acid synthesis (n=24), linked, N-acetylglucosamine substituted, EC 2.7.8.-
   24 UDP-N-acetylglucosamine + Anteisoheptadecanoyllipoteichoic acid (n=24), linked, unsubstituted <=> 24 UDP + Anteisoheptadecanoyllipoteichoic acid (n=24), linked, N-acetyl-D-glucosamine  (cytosol)
   Genes: PS2015_RS08920 and PS2015_RS08130

129. citrate hydroxymutase, EC 4.2.1.3
   Citrate <=> Isocitrate  (cytosol)
   Genes: PS2015_RS09440 and PS2015_RS04900

130. DNA replication
   => DNA replication  (cytosol)
   Genes: PS2015_RS09835 and PS2015_RS06940 and PS2015_RS10830 and PS2015_RS01915 and PS2015_RS13795 and PS2015_RS15225 and PS2015_RS08220 and PS2015_RS00005 and PS2015_RS07545 and PS2015_RS00020 and PS2015_RS07325 and PS2015_RS01845 and PS2015_RS08900 and PS2015_RS09150 and PS2015_RS13505 and PS2015_RS09985 and PS2015_RS08890 and PS2015_RS08175 and PS2015_RS00010 and PS2015_RS00560 and PS2015_RS11930

131. rxn12008, EC 2.5.1.-
   Isopentenyldiphosphate + all-trans-Heptaprenyl diphosphate => PPi + H+ + Farnesylfarnesylgeraniol  (cytosol)
   Genes: PS2015_RS10450

132. aminopeptidase, EC 3.4.13.18
   H2O + gly-asp-L <=> Glycine + L-Aspartate  (cytosol)
   Genes: PS2015_RS07880 or (PS2015_RS05810 and PS2015_RS01390) or (PS2015_RS09465 and PS2015_RS05860)

133. Gly-Phe aminopeptidase, EC 3.4.11.2
   H2O + Gly-Phe <=> Glycine + L-Phenylalanine  (cytosol)
   Genes: PS2015_RS07880 or (PS2015_RS05810 and PS2015_RS01390) or (PS2015_RS09465 and PS2015_RS05860)

134. aminopeptidase, EC 3.4.13.18
   H2O + L-alanylglycine <=> Glycine + L-Alanine  (cytosol)
   Genes: PS2015_RS07880 or (PS2015_RS05810 and PS2015_RS01390) or (PS2015_RS09465 and PS2015_RS05860)

135. Gly-Try aminopeptidase, EC 3.4.11.2
   H2O + Gly-Tyr <=> Glycine + L-Tyrosine  (cytosol)
   Genes: PS2015_RS07880 or (PS2015_RS05810 and PS2015_RS01390) or (PS2015_RS09465 and PS2015_RS05860)

136. aminopeptidase, EC 3.4.13.18
   H2O + Gly-Gln <=> Glycine + L-Glutamine  (cytosol)
   Genes: PS2015_RS07880 or (PS2015_RS05810 and PS2015_RS01390) or (PS2015_RS09465 and PS2015_RS05860)

137. Gly-Cys aminopeptidase, EC 3.4.11.2
   H2O + Gly-Cys <=> Glycine + L-Cysteine  (cytosol)
   Genes: PS2015_RS07880 or (PS2015_RS05810 and PS2015_RS01390) or (PS2015_RS09465 and PS2015_RS05860)

138. methionyl aminopeptidase
   H2O + gly-glu-L <=> L-Glutamate + Glycine  (cytosol)
   Genes: PS2015_RS07880 or (PS2015_RS05810 and PS2015_RS01390) or (PS2015_RS09465 and PS2015_RS05860)

139. 10-Formyltetrahydrofolate:L-glutamate ligase (ADP-forming), EC 6.3.2.12, 6.3.2.17
   ATP + L-Glutamate + 10-Formyltetrahydrofolate => ADP + Phosphate + H+ + 10-Formyl-THF-L-glutamate  (cytosol)
   Genes: PS2015_RS09225

140. methionyl aminopeptidase
   H2O + ala-L-glu-L <=> L-Glutamate + L-Alanine  (cytosol)
   Genes: PS2015_RS07880 or (PS2015_RS05810 and PS2015_RS01390) or (PS2015_RS09465 and PS2015_RS05860)

141. 4-Hydroxy-L-glutamate:2-oxoglutarate aminotransferase, EC 2.6.1.23
   2-Oxoglutarate + 4-Hydroxy-L-glutamate <=> L-Glutamate + 4-Hydroxy-2-oxoglutarate  (cytosol)
   Genes: PS2015_RS10395 and PS2015_RS00535 and PS2015_RS07095 and PS2015_RS11790

142. gamma-glutamyltranspeptidase family protein, EC 2.3.2.2
   L-Glutamate + H+ + L-3-Cyanoalanine => H2O + CO2 + gamma-Glutamyl-3-aminopropiononitrile  (cytosol)
   Genes: PS2015_RS14420 and PS2015_RS14200 and PS2015_RS06485 and PS2015_RS08630

143. methionyl aminopeptidase
   H2O + ala-L-Thr-L <=> L-Alanine + L-Threonine  (cytosol)
   Genes: PS2015_RS07880 or (PS2015_RS05810 and PS2015_RS01390) or (PS2015_RS09465 and PS2015_RS05860)

144. aminopeptidase, EC 3.4.13.18
   H2O + Ala-Gln <=> L-Alanine + L-Glutamine  (cytosol)
   Genes: PS2015_RS07880 or (PS2015_RS05810 and PS2015_RS01390) or (PS2015_RS09465 and PS2015_RS05860)

145. aminopeptidase, EC 3.4.13.18
   H2O + ala-L-asp-L <=> L-Alanine + L-Aspartate  (cytosol)
   Genes: PS2015_RS07880 or (PS2015_RS05810 and PS2015_RS01390) or (PS2015_RS09465 and PS2015_RS05860)

146. aminopeptidase, EC 3.4.13.18
   H2O + Ala-His <=> L-Alanine + L-Histidine  (cytosol)
   Genes: PS2015_RS07880 or (PS2015_RS05810 and PS2015_RS01390) or (PS2015_RS09465 and PS2015_RS05860)

147. methionyl aminopeptidase
   H2O + H+ + met-L-ala-L <=> L-Alanine + L-Methionine  (cytosol)
   Genes: PS2015_RS07880 or (PS2015_RS05810 and PS2015_RS01390) or (PS2015_RS09465 and PS2015_RS05860)

148. aminopeptidase, EC 3.4.13.18
   H2O + Gly-Met <=> Glycine + L-Methionine  (cytosol)
   Genes: PS2015_RS07880 or (PS2015_RS05810 and PS2015_RS01390) or (PS2015_RS09465 and PS2015_RS05860)

149. Gly-Leu aminopeptidase, EC 3.4.11.2
   H2O + Gly-Leu <=> Glycine + L-Leucine  (cytosol)
   Genes: PS2015_RS07880 or (PS2015_RS05810 and PS2015_RS01390) or (PS2015_RS09465 and PS2015_RS05860)

150. methionyl aminopeptidase
   H2O + gly-asn-L <=> Glycine + L-Asparagine  (cytosol)
   Genes: PS2015_RS07880 or (PS2015_RS05810 and PS2015_RS01390) or (PS2015_RS09465 and PS2015_RS05860)

151. 4-methyl-pentanoyl-ACP:malonyl-[acyl-carrier-protein] C-acyltransferase (decarboxylating), EC 2.3.1.0
   Malonyl-acyl-carrierprotein- + 4-methyl-pentanoyl-ACP => CO2 + ACP + 6-methyl-3-oxo-heptanoyl-ACP  (cytosol)
   Genes: PS2015_RS06680 and PS2015_RS10975 and PS2015_RS07525

152. 6-methyl-3-oxo-heptanoyl-ACP:NADP+ oxidoreductase, EC 1.1.1.0
   NADPH + H+ + 6-methyl-3-oxo-heptanoyl-ACP <=> NADP + 6-methyl-3-hydroxy-heptanoyl-ACP  (cytosol)
   Genes: PS2015_RS15110 and PS2015_RS10520 and PS2015_RS14550 and PS2015_RS10525 and PS2015_RS07515 and PS2015_RS03940 and PS2015_RS06445 and PS2015_RS07680

153. NAD kinase (dTTP), EC 2.7.1.23
   NAD + TTP <=> NADP + H+ + dTDP  (cytosol)
   Genes: PS2015_RS09485

154. palmitoyl-lipoteichoic acid synthesis (n=24), linked, N-acetylglucosamine substituted, EC 2.7.8.-
   24 UDP-N-acetylglucosamine + Palmitoyllipoteichoic acid (n=24), linked, unsubstituted <=> 24 UDP + Palmitoyllipoteichoic acid (n=24), linked, N-acetyl-D-glucosamine  (cytosol)
   Genes: PS2015_RS08920 and PS2015_RS08130

155. methionyl aminopeptidase
   H2O + gly-pro-L => Glycine + L-Proline  (cytosol)
   Genes: PS2015_RS07880 or (PS2015_RS05810 and PS2015_RS01390) or (PS2015_RS09465 and PS2015_RS05860)

156. (S)-2-methylbutanoyl-CoA:oxygen 2,3-oxidoreductase, EC 1.3.99.2
   O2 + 2 2-Methylbutyryl-CoA => 2 H2O + 2 Tiglyl-CoA  (cytosol)
   Genes: PS2015_RS12985 or (PS2015_RS06760 and PS2015_RS13700 and PS2015_RS04050)

157. FACOAL150(anteiso), EC 6.2.1.3
   ATP + CoA + fa4 => PPi + AMP + fa4coa  (cytosol)
   Genes: PS2015_RS10455 and PS2015_RS01870 and PS2015_RS07365 and PS2015_RS05115 and PS2015_RS04935 and PS2015_RS11045 and PS2015_RS01425

158. 6-methyl-heptanoyl-ACP:malonyl-[acyl-carrier-protein] C-acyltransferase (decarboxylating), EC 2.3.1.0
   Malonyl-acyl-carrierprotein- + 6-methyl-heptanoyl-ACP => CO2 + ACP + 8-methyl-3-oxo-nonanoyl-ACP  (cytosol)
   Genes: PS2015_RS06680 and PS2015_RS10975 and PS2015_RS07525

159. 8-methyl-3-oxo-nonanoyl-ACP:NADP+ oxidoreductase, EC 1.1.1.0
   NADPH + H+ + 8-methyl-3-oxo-nonanoyl-ACP <=> NADP + 8-methyl-3-hydroxy-nonanoyl-ACP  (cytosol)
   Genes: PS2015_RS10520 and PS2015_RS03940 and PS2015_RS14550 and PS2015_RS10525 and PS2015_RS07515 and PS2015_RS15110 and PS2015_RS06445 and PS2015_RS07680

160. pyruvate ferredoxin oxidoreductase, EC 1.2.7.1
   CO2 + Acetyl-CoA + H+ + Reducedferredoxin <=> CoA + Pyruvate + Oxidizedferredoxin  (cytosol)
   Genes: PS2015_RS05405

161. 2-Acetolactate pyruvate-lyase (carboxylating), EC 2.2.1.6
   TPP + ALCTT <=> Pyruvate + 2-Hydroxyethyl-ThPP  (cytosol)
   Genes: PS2015_RS10680 and PS2015_RS10675

162. (S)-2-Aceto-2-hydroxybutanoate pyruvate-lyase (carboxylating), EC 2.2.1.6
   2-Oxobutyrate + 2-Hydroxyethyl-ThPP <=> TPP + 2-Aceto-2-hydroxybutanoate  (cytosol)
   Genes: PS2015_RS10680 and PS2015_RS10675

163. anteisopentadecanoyl-lipoteichoic acid synthesis (n=24), linked, N-acetylglucosamine substituted, EC 2.7.8.-
   24 UDP-N-acetylglucosamine + Anteisopentadecanoyllipoteichoic acid (n=24), linked, unsubstituted <=> 24 UDP + Anteisopentadecanoyllipoteichoic acid (n=24), linked, N-acetyl-D-glucosamine  (cytosol)
   Genes: PS2015_RS08920 and PS2015_RS08130

164. NCAIR synthetase and NCAIR mutase
   ATP + H2CO3 + AIR => ADP + Phosphate + H+ + 5'-Phosphoribosyl-4-carboxy-5-aminoimidazole  (cytosol)
   Genes: PS2015_RS11330 and PS2015_RS11335

165. 4-amino-5-hydroxymethyl-2-methylpyrimidine synthetase
   H2O + AIR <=> 0.5 O2 + Phosphate + H+ + Glycolaldehyde + Toxopyrimidine  (cytosol)
   Genes: PS2015_RS01755

166. Acetyl-CoA:carbon-dioxide ligase (ADP-forming), EC 6.4.1.2
   Acetyl-CoA + Carboxybiotin-carboxyl-carrier protein => Malonyl-CoA + Holo-[carboxylase]  (cytosol)
   Genes: PS2015_RS09230 and PS2015_RS06945

167. guanylate kinase (GMP:dATP)
   H+ + dATP + GMP <=> GDP + dADP  (cytosol)
   Genes: PS2015_RS15180

168. RNA transcription
   => RNA transcription  (cytosol)
   Genes: PS2015_RS15360 and PS2015_RS12335 and PS2015_RS06175 and PS2015_RS13335 and PS2015_RS12330 and PS2015_RS13800 and PS2015_RS07955 and PS2015_RS13750 and PS2015_RS12180

169. Ferrocytochrome-c:oxygen oxidoreductase, EC 1.7.2.1, 1.9.3.1
   O2 + 4 H+ + 4 Cytochrome c2+ <=> 2 H2O + 4 Cytochrome c3+  (cytosol)
   Genes: PS2015_RS00155 or PS2015_RS00105 or PS2015_RS12890 or PS2015_RS00150 or PS2015_RS00160 or PS2015_RS00110 or PS2015_RS00145 or PS2015_RS12885 or PS2015_RS12880 or PS2015_RS00120

170. aldehyde dehydrogenase (aminoacetaldehyde, NAD)
   H2O + NAD + Aminoacetaldehyde => NADH + Glycine + 2 H+  (cytosol)
   Genes: PS2015_RS02735

171. aminopeptidase, EC 3.4.13.18
   H2O + Ala-Leu => L-Alanine + L-Leucine  (cytosol)
   Genes: PS2015_RS07880 or (PS2015_RS05810 and PS2015_RS01390) or (PS2015_RS09465 and PS2015_RS05860)

172. FACOAL170(anteiso), EC 6.2.1.3
   ATP + CoA + fa12 => PPi + AMP + fa12coa  (cytosol)
   Genes: PS2015_RS10455 and PS2015_RS01870 and PS2015_RS07365 and PS2015_RS05115 and PS2015_RS04935 and PS2015_RS11045 and PS2015_RS01425

173. 2-octaprenyl-6-methoxyphenol hydroxylase
   O2 + 2-Octaprenyl-6-methoxyphenol => H2O + 2-Octaprenyl-6-methoxy-1,4-benzoquinone  (cytosol)
   Genes: PS2015_RS00610

174. Protein biosynthesis
   => Protein biosynthesis  (cytosol)
   Genes: PS2015_RS12245 and PS2015_RS12295 and PS2015_RS07390 and PS2015_RS10445 and PS2015_RS13315 and PS2015_RS06215 and PS2015_RS12280 and PS2015_RS12240 and PS2015_RS12195 and PS2015_RS12270 and PS2015_RS12185 and PS2015_RS06180 and PS2015_RS12290 and PS2015_RS03820 and PS2015_RS12305 and PS2015_RS12320 and PS2015_RS07740 and PS2015_RS13495 and PS2015_RS10440 and PS2015_RS12275 and PS2015_RS12325 and PS2015_RS10425 and PS2015_RS12190 and PS2015_RS07500 and PS2015_RS05240 and PS2015_RS12255 and PS2015_RS03210 and PS2015_RS06950 and PS2015_RS12205 and PS2015_RS09945 and PS2015_RS10820 and PS2015_RS03815 and PS2015_RS12475 and PS2015_RS12225 and PS2015_RS12285 and PS2015_RS12265 and PS2015_RS05795 and PS2015_RS03200 and PS2015_RS06165 and PS2015_RS12220 and PS2015_RS08100 and PS2015_RS14930 and PS2015_RS06865 and PS2015_RS08480 and PS2015_RS15365 and PS2015_RS09525 and PS2015_RS12300 and PS2015_RS12215 and PS2015_RS12235 and PS2015_RS12260 and PS2015_RS13785 and PS2015_RS08090 and PS2015_RS08080 and PS2015_RS12230 and PS2015_RS03195 and PS2015_RS00040 and PS2015_RS08075 and PS2015_RS12340 and PS2015_RS06740 and PS2015_RS07485 and PS2015_RS00035 and PS2015_RS08085 and PS2015_RS08225 and PS2015_RS11620 and PS2015_RS12350 and PS2015_RS03810 and PS2015_RS12210 and PS2015_RS09415 and PS2015_RS06035 and PS2015_RS00065 and PS2015_RS14925 and PS2015_RS12250 and PS2015_RS12175 and PS2015_RS11615 and PS2015_RS12345

175. 12-methyl-tridecanoyl-ACP:malonyl-[acyl-carrier-protein] C-acyltransferase (decarboxylating), EC 2.3.1.0
   Malonyl-acyl-carrierprotein- + 12-methyl-tridecanoyl-ACP => CO2 + ACP + 14-methyl-3-oxo-pentadecanoyl-ACP  (cytosol)
   Genes: PS2015_RS10975 and PS2015_RS06680 and PS2015_RS07525

176. 14-methyl-3-oxo-pentadecanoyl-ACP:NADP+ oxidoreductase, EC 1.1.1.0
   NADPH + H+ + 14-methyl-3-oxo-pentadecanoyl-ACP <=> NADP + 14-methyl-3-hydroxy-pentadecanoyl-ACP  (cytosol)
   Genes: PS2015_RS15110 and PS2015_RS10520 and PS2015_RS14550 and PS2015_RS10525 and PS2015_RS07515 and PS2015_RS03940 and PS2015_RS06445 and PS2015_RS07680

177. Adenosine 3',5'-bisphosphate 3'-phosphohydrolase, EC 3.1.3.7
   H2O + Adenosine 3-5-bisphosphate => Phosphate + AMP  (cytosol)
   Genes: PS2015_RS08535

178. acyl-CoA dehydrogenase (decanoyl-CoA)
   NADH + H+ + (2E)-Decenoyl-CoA => NAD + Decanoyl-CoA  (cytosol)
   Genes: PS2015_RS12985

179. 2-Acetolactate methylmutase, EC 5.4.99.3
   ALCTT <=> 2-Oxo-3-hydroxyisovalerate  (cytosol)
   Genes: PS2015_RS10670

180. 3-Oxooctodecanoyl-ACP:malonyl-[acyl-carrier-protein] C-acyltransferase (decarboxylating), EC 2.3.1.0
   hexadecanoyl-acp + Malonyl-acyl-carrierprotein- => CO2 + ACP + 3-Oxooctodecanoyl-ACP  (cytosol)
   Genes: PS2015_RS06680 and PS2015_RS10975 and PS2015_RS07525

181. 3-Hydroxyoctodecanoyl-ACP:NADP+ oxidoreductase, EC 1.1.1.0
   NADPH + H+ + 3-Oxooctodecanoyl-ACP <=> NADP + 3-Hydroxyoctodecanoyl-ACP  (cytosol)
   Genes: PS2015_RS15110 and PS2015_RS10520 and PS2015_RS14550 and PS2015_RS10525 and PS2015_RS07515 and PS2015_RS03940 and PS2015_RS06445 and PS2015_RS07680

182. isopentadecanoyl-lipoteichoic acid synthesis (n=24), linked, N-acetylglucosamine substituted, EC 2.7.8.-
   24 UDP-N-acetylglucosamine + Isopentadecanoyllipoteichoic acid (n=24), linked, unsubstituted <=> 24 UDP + Isopentadecanoyllipoteichoic acid (n=24), linked, N-acetyl-D-glucosamine  (cytosol)
   Genes: PS2015_RS08920 and PS2015_RS08130

183. rxn04132
   H2O + 5-Hydroxyisourate => CO2 + H+ + (R)-Allantoin  (cytosol)

184. isoheptadecanoyl-lipoteichoic acid synthesis (n=24), linked, N-acetylglucosamine substituted, EC 2.7.8.-
   24 UDP-N-acetylglucosamine + Isoheptadecanoyllipoteichoic acid (n=24), linked, unsubstituted <=> 24 UDP + Isoheptadecanoyllipoteichoic acid (n=24), linked, N-acetyl-D-glucosamine  (cytosol)
   Genes: PS2015_RS08920 and PS2015_RS08130

185. FACOAL140(ISO), EC 6.2.1.3
   ATP + CoA + fa1 => PPi + AMP + fa1coa  (cytosol)
   Genes: PS2015_RS10455 and PS2015_RS01870 and PS2015_RS07365 and PS2015_RS05115 and PS2015_RS04935 and PS2015_RS11045 and PS2015_RS01425

186. Glycerone phosphate phosphohydrolase (alkaline optimum), EC 3.1.3.1, 3.1.3.2
   H2O + Glycerone-phosphate => Phosphate + Glycerone  (cytosol)
   Genes: PS2015_RS12990 and PS2015_RS00360

187. glycerol-3-phosphate: acyl-coa acyltransferase (16:0), EC 2.3.1.15
   H+ + Glycerol-3-phosphate + Palmitoyl-CoA => CoA + 1-hexadecanoyl-sn-glycerol 3-phosphate  (cytosol)
   Genes: PS2015_RS07505

188. palmitoyl-1-acylglycerol-3-phosphate O-acyltransferase, EC 2.3.1.51
   Palmitoyl-CoA + 1-hexadecanoyl-sn-glycerol 3-phosphate => CoA + 1,2-dihexadecanoyl-sn-glycerol 3-phosphate  (cytosol)
   Genes: PS2015_RS00025

189. 4a-hydroxytetrahydrobiopterin hydro-lyase, EC 4.2.1.96
   4a-Hydroxytetrahydrobiopterin <=> H2O + Dihydrobiopterin  (cytosol)
   Genes: PS2015_RS00755

190. FACOAL170(ISO), EC 6.2.1.3
   ATP + CoA + fa11 => PPi + AMP + fa11coa  (cytosol)
   Genes: PS2015_RS10455 and PS2015_RS01870 and PS2015_RS07365 and PS2015_RS05115 and PS2015_RS04935 and PS2015_RS11045 and PS2015_RS01425

191. D-glucose-6-phosphate aldose-ketose-isomerase, EC 5.3.1.9
   D-glucose-6-phosphate <=> D-fructose-6-phosphate  (cytosol)
   Genes: PS2015_RS02580

192. stearoyl-lipoteichoic acid synthesis (n=24), linked, N-acetylglucosamine substituted, EC 2.7.8.-
   24 UDP-N-acetylglucosamine + Stearoyllipoteichoic acid (n=24), linked, unsubstituted <=> 24 UDP + Stearoyllipoteichoic acid (n=24), linked, N-acetyl-D-glucosamine  (cytosol)
   Genes: PS2015_RS08920 and PS2015_RS08130

193. FACOAL150(ISO), EC 6.2.1.3
   ATP + CoA + fa3 => PPi + AMP + fa3coa  (cytosol)
   Genes: PS2015_RS10455 and PS2015_RS01870 and PS2015_RS07365 and PS2015_RS05115 and PS2015_RS04935 and PS2015_RS11045 and PS2015_RS01425

194. Dihydrolipoamide:NAD+ oxidoreductase, EC 1.8.1.4
   NAD + Dihydrolipoamide <=> NADH + H+ + Lipoamide  (cytosol)
   Genes: PS2015_RS07435

195. isohexadecanoyl-lipoteichoic acid synthesis (n=24), linked, N-acetylglucosamine substituted, EC 2.7.8.-
   24 UDP-N-acetylglucosamine + Isohexadecanoyllipoteichoic acid (n=24), linked, unsubstituted <=> 24 UDP + Isohexadecanoyllipoteichoic acid (n=24), linked, N-acetyl-D-glucosamine  (cytosol)
   Genes: PS2015_RS08920 and PS2015_RS08130

196. acyl-CoA dehydrogenase (dodecanoyl-CoA)
   NADH + H+ + (2E)-Dodecenoyl-CoA => NAD + Lauroyl-CoA  (cytosol)
   Genes: PS2015_RS12985

197. rxn04133
   H2O + 5-Hydroxyisourate => CO2 + H+ + Allantoin  (cytosol)

198. 8-methyl-nonanoyl-ACP:malonyl-[acyl-carrier-protein] C-acyltransferase (decarboxylating), EC 2.3.1.0
   Malonyl-acyl-carrierprotein- + 8-methyl-nonanoyl-ACP => CO2 + ACP + 10-methyl-3-oxo-undecanoyl-ACP  (cytosol)
   Genes: PS2015_RS10975 and PS2015_RS06680 and PS2015_RS07525

199. 10-methyl-3-oxo-undecanoyl-ACP:NADP+ oxidoreductase, EC 1.1.1.0
   NADPH + H+ + 10-methyl-3-oxo-undecanoyl-ACP <=> NADP + 10-methyl-3-hydroxy-undecanoyl-ACP  (cytosol)
   Genes: PS2015_RS06445 and PS2015_RS03940 and PS2015_RS14550 and PS2015_RS10525 and PS2015_RS07515 and PS2015_RS15110 and PS2015_RS10520 and PS2015_RS07680

200. myristoyl-lipoteichoic acid synthesis (n=24), linked, N-acetylglucosamine substituted, EC 2.7.8.-
   24 UDP-N-acetylglucosamine + Myristoyllipoteichoic acid (n=24), linked, unsubstituted <=> 24 UDP + Myristoyllipoteichoic acid (n=24), linked, N-acetyl-D-glucosamine  (cytosol)
   Genes: PS2015_RS08920 and PS2015_RS08130

201. protein-dithiol:NADP+ oxidoreductase, EC 1.8.1.8
   NADP + Protein dithiol <=> NADPH + H+ + Protein disulfide  (cytosol)
   Genes: PS2015_RS02540 and PS2015_RS06205

202. 2-Methylpropanoyl-CoA:oxygen 2,3-oxidoreductase, EC 1.3.99.2
   O2 + 2 Isobutyryl-CoA => 2 H2O + 2 Methacrylyl-CoA  (cytosol)
   Genes: PS2015_RS06760 and PS2015_RS13700 and PS2015_RS04050

203. Methylamine:(acceptor) oxidoreductase (deaminating), EC 1.4.99.3
   H2O + Methanamine => NH3 + Formaldehyde + 2 H+  (cytosol)
   Genes: PS2015_RS08600

204. isotetradecanoyl-lipoteichoic acid synthesis (n=24), linked, N-acetylglucosamine substituted, EC 2.7.8.-
   24 UDP-N-acetylglucosamine + Isotetradecanoyllipoteichoic acid (n=24), linked, unsubstituted <=> 24 UDP + Isotetradecanoyllipoteichoic acid (n=24), linked, N-acetyl-D-glucosamine  (cytosol)
   Genes: PS2015_RS08920 and PS2015_RS08130

205. 10-methyl-undecanoyl-ACP:malonyl-[acyl-carrier-protein] C-acyltransferase (decarboxylating), EC 2.3.1.0
   Malonyl-acyl-carrierprotein- + 10-methyl-undecanoyl-ACP => CO2 + ACP + 12-methyl-3-oxo-tridecanoyl-ACP  (cytosol)
   Genes: PS2015_RS10975 and PS2015_RS06680 and PS2015_RS07525

206. 12-methyl-3-oxo-tridecanoyl-ACP:NADP+ oxidoreductase, EC 1.1.1.0
   NADPH + H+ + 12-methyl-3-oxo-tridecanoyl-ACP <=> NADP + 12-methyl-3-hydroxy-tridecanoyl-ACP  (cytosol)
   Genes: PS2015_RS06445 and PS2015_RS03940 and PS2015_RS14550 and PS2015_RS10525 and PS2015_RS07515 and PS2015_RS15110 and PS2015_RS10520 and PS2015_RS07680

207. 4-hydroxy-benzyl-alcohol dehydrogenase
   NAD + 4-Hydroxy-benzylalcohol => NADH + H+ + p-Hydroxybenzaldehyde  (cytosol)

208. menaquinone biosynthesis protein-related, EC 2.5.1.64, 4.1.1.71, 4.1.3.-
   2-Oxoglutarate + H+ + Isochorismate => CO2 + Pyruvate + SHCHC  (cytosol)

209. S-Adenosyl-L-methionine hydrolase, EC 3.3.1.2
   H+ + 5-Methylthioadenosine + L-Homoserine => H2O + S-Adenosyl-L-methionine  (cytosol)

210. peptide-methionine:thioredoxin-disulfide S-oxidoreductase, EC 1.8.4.12
   H2O + trdox + Peptide-L-methionine <=> trdrd + Peptide-L-methionine (R)-S-oxide  (cytosol)
   Genes: PS2015_RS07100

211. hydrogen peroxide reductase (thioredoxin), EC 1.11.1.-
   H2O2 + trdrd => 2 H2O + trdox  (cytosol)
   Genes: PS2015_RS02135 and PS2015_RS15140